AGORA2 Klebsiella pneumoniae UHKPC05: Peptide metabolism
Organism: Klebsiella pneumoniae UHKPC05
18 reactions and 9 genes.
Reactions are grouped by the subsystem they have in other AGORA2 strains.

reaction | equation | compartment | EC | gene rule | PMID
ALAASP1c: Hydrolysis of L-alanyl-L-aspartate | L-alanyl-L-aspartate + Water <=> L-alanine + L-aspartate | cytoplasm | 3.4.11.23 | Y968_RS12550 or Y968_RS20645 or WP_002904806.1 or Y968_RS10695 or Y968_RS16995 or Y968_RS12890 or Y968_RS16295 or WP_002913953.1 or Y968_RS06950 or Y968_RS16295 | -
ALAGLN1c: Hydrolysis of L-alanyl-L-glutamine | L-alanyl-L-glutamine + Water <=> L-alanine + L-glutamine | cytoplasm | 3.4.11.23 | Y968_RS12550 or WP_002904806.1 or Y968_RS20645 or Y968_RS10695 or Y968_RS16995 or Y968_RS12890 or Y968_RS16295 or Y968_RS06950 or WP_002913953.1 or Y968_RS16295 | -
ALAGLU1c: Hydrolysis of L-alanyl-L-glutamate | L-alanyl-L-glutamate + Water <=> L-alanine + L-glutamate | cytoplasm | 3.4.11.23 | Y968_RS20645 or WP_002904806.1 or Y968_RS12550 or Y968_RS10695 or Y968_RS16995 or Y968_RS12890 or Y968_RS16295 or WP_002913953.1 or Y968_RS06950 or Y968_RS16295 | -
ALAGLY1c: Hydrolysis of L-alanylglycine | L-alanylglycine + Water <=> L-alanine + Glycine | cytoplasm | 3.4.11.23 | WP_002904806.1 or Y968_RS20645 or Y968_RS12550 or Y968_RS10695 or Y968_RS16995 or Y968_RS12890 or Y968_RS16295 or Y968_RS06950 or WP_002913953.1 or Y968_RS16295 | -
ALAHIS1c: Hydrolysis of L-alanyl-L-histidine | L-alanyl-L-histidine + Water <=> L-alanine + L-histidine | cytoplasm | 3.4.11.23 | Y968_RS20645 or WP_002904806.1 or Y968_RS12550 or Y968_RS10695 or Y968_RS16995 or Y968_RS12890 or Y968_RS16295 or WP_002913953.1 or Y968_RS06950 or Y968_RS16295 | -
ALALEU1c: Hydrolysis of L-alanyl-L-leucine | L-alanyl-L-leucine + Water <=> L-alanine + L-leucine | cytoplasm | 3.4.11.23 | Y968_RS12550 or WP_002904806.1 or Y968_RS20645 or Y968_RS10695 or Y968_RS16995 or Y968_RS12890 or Y968_RS16295 or WP_002913953.1 or Y968_RS06950 or Y968_RS16295 | -
ALATHR1c: Hydrolysis of L-alanyl-L-threonine | L-alanyl-L-threonine + Water <=> L-alanine + L-threonine | cytoplasm | 3.4.11.23 | WP_002904806.1 or Y968_RS20645 or Y968_RS12550 or Y968_RS10695 or Y968_RS16995 or Y968_RS12890 or Y968_RS16295 or Y968_RS06950 or WP_002913953.1 or Y968_RS16295 | -
METALA1c: Hydrolysis of L-methionyl-L-alanine | Water + L-methionyl-L-alanine <=> L-alanine + L-methionine | cytoplasm | 3.4.11.23 | Y968_RS12550 or WP_002904806.1 or Y968_RS20645 or Y968_RS10695 or Y968_RS16995 or Y968_RS12890 or Y968_RS16295 or WP_002913953.1 or Y968_RS06950 or Y968_RS16295 | -
GLYMET1c: Hydrolysis of Glycyl-L-methionine | Glycyl-L-methionine + Water <=> Glycine + L-methionine | cytoplasm | 3.4.11.23 | Y968_RS20645 or WP_002904806.1 or Y968_RS12550 or Y968_RS10695 or Y968_RS16995 or Y968_RS12890 or Y968_RS16295 or WP_002913953.1 or Y968_RS06950 or Y968_RS16295 | -
GLYASN1c: Hydrolysis of Glycyl-L-asparagine | Glycyl-L-asparagine + Water <=> L-asparagine + Glycine | cytoplasm | 3.4.11.23 | WP_002904806.1 or Y968_RS20645 or Y968_RS12550 or Y968_RS10695 or Y968_RS16995 or Y968_RS12890 or Y968_RS16295 or Y968_RS06950 or WP_002913953.1 or Y968_RS16295 | -
GLYASP1c: Hydrolysis of Glycyl-L-aspartate | Glycyl-L-aspartate + Water <=> L-aspartate + Glycine | cytoplasm | 3.4.11.23 | Y968_RS20645 or WP_002904806.1 or Y968_RS12550 or Y968_RS10695 or Y968_RS16995 or Y968_RS12890 or Y968_RS16295 or WP_002913953.1 or Y968_RS06950 or Y968_RS16295 | -
GLYGLN1c: Hydrolysis of Glycyl-L-glutamine | Glycyl-L-glutamine + Water <=> L-glutamine + Glycine | cytoplasm | 3.4.11.23 | WP_002904806.1 or Y968_RS20645 or Y968_RS12550 or Y968_RS10695 or Y968_RS16995 or Y968_RS12890 or Y968_RS16295 or WP_002913953.1 or Y968_RS06950 or Y968_RS16295 | -
GLYGLU1c: Hydrolysis of Glycyl-L-glutamate | Glycyl-L-glutamate + Water <=> L-glutamate + Glycine | cytoplasm | 3.4.11.23 | WP_002904806.1 or Y968_RS20645 or Y968_RS12550 or Y968_RS10695 or Y968_RS16995 or Y968_RS12890 or Y968_RS16295 or WP_002913953.1 or Y968_RS06950 or Y968_RS16295 | -
GLYLEUHYDROc: Hydrolysis of Glycylleucine | Glycylleucine + Water <=> Glycine + L-leucine | cytoplasm | 3.4.11.2 | Y968_RS12550 or Y968_RS20645 or WP_002904806.1 or Y968_RS10695 or Y968_RS16995 or Y968_RS12890 or Y968_RS16295 or WP_002913953.1 or Y968_RS06950 or Y968_RS16295 | -
GLYPHEHYc: Hydrolysis of Glycylphenylalanine | Glycylphenylalanine + Water <=> Glycine + L-phenylalanine | cytoplasm | 3.4.11.2 | Y968_RS20645 or WP_002904806.1 or Y968_RS12550 or Y968_RS10695 or Y968_RS16995 or Y968_RS12890 or Y968_RS16295 or Y968_RS06950 or WP_002913953.1 or Y968_RS16295 | -
GLYPROPRO1c: Hydrolysis of Prolylglycine | Glycylproline + Water <=> Glycine + L-proline | cytoplasm | 3.4.13.18 | Y968_RS12550 or Y968_RS20645 or WP_002904806.1 or Y968_RS10695 or Y968_RS16995 or Y968_RS12890 or Y968_RS16295 or WP_002913953.1 or Y968_RS06950 or Y968_RS16295 | -
GLYTYR1c: Hydrolysis of Glycyl-L-tyrosine | Glycyl-L-tyrosine + Water <=> Glycine + L-tyrosine | cytoplasm | 3.4.11.23 | Y968_RS20645 or WP_002904806.1 or Y968_RS12550 or Y968_RS10695 or Y968_RS16995 or Y968_RS12890 or Y968_RS16295 or Y968_RS06950 or WP_002913953.1 or Y968_RS16295 | -
AMPTASEGC: Gly-Cys aminopeptidase | Gly-Cys + Water => L-cysteine + Glycine | cytoplasm | - | WP_002904806.1 or Y968_RS20645 or Y968_RS12550 or Y968_RS10695 or Y968_RS16995 or Y968_RS12890 or Y968_RS16295 or Y968_RS06950 or WP_002913953.1 or Y968_RS16295 | -

Genes: Y968_RS12550, Y968_RS20645, WP_002904806.1, Y968_RS10695, Y968_RS16995, Y968_RS12890, Y968_RS16295, WP_002913953.1, Y968_RS06950